The Consensus Genome-Scale Metabolic Model of Yeast (hongzhonglu/digital_cell_course): Vitamin b6 metabolism
Organism: Saccharomyces cerevisiae S288C
8 reactions and 3 genes.

reaction | equation | compartment | EC | gene rule | PMID
4-hydroxy-L-threonine synthase | 4-(phosphonooxy)-L-threonine + H2O -> 4-hydroxy-L-threonine + phosphate | cytoplasm | 4.2.3.1 | THR4 | 8082795
pyridoxine 5'-phosphate oxidase | oxygen + pyridoxine 5'-phosphate -> hydrogen peroxide + pyridoxal 5'-phosphate | cytoplasm | 1.4.3.5 | PDX3 | -
pyridoxine oxidase | oxygen + pyridoxine -> hydrogen peroxide + pyridoxal | cytoplasm | 1.4.3.5 | PDX3 | -
pyridoxal oxidase | ammonium + 2 H2O + 0.5 oxygen + pyridoxal -> 2 hydrogen peroxide + pyridoxamine | cytoplasm | 1.4.3.5 | PDX3 | -
pyridoxamine kinase | ATP + pyridoxamine -> ADP + H+ + pyridoxamine 5'-phosphate | cytoplasm | - | BUD17 | -
pyridoxamine 5'-phosphate oxidase | H2O + oxygen + pyridoxamine 5'-phosphate -> ammonium + hydrogen peroxide + pyridoxal 5'-phosphate | cytoplasm | 1.4.3.5 | PDX3 | -
pyridoxamine phosphatase | H2O + pyridoxamine 5'-phosphate -> phosphate + pyridoxamine | cytoplasm | - | - | -
pyridoxal kinase | ATP + pyridoxal -> ADP + H+ + pyridoxal 5'-phosphate | cytoplasm | - | BUD17 | -

Genes: THR4, PDX3, BUD17